Fatty acid activation (cytosolic) in Homo sapiens
Subsystem of blankName (saracardoso/Metabolic_Models), a genome-scale metabolic model of Homo sapiens. It holds 67 reactions and 17 genes.

- AMP + butyryl-CoA + PPi <-> ATP + butyrate + CoA in the cytosol. MAR00156 (EC 6.2.1.2), encoded by ACSM3 or ACSM2B or ACSM1 or ACSM5 or ACSM2A or ACSM4. KEGG R01176; MetaNetX MNXR106508.
- AMP + pentanoyl-CoA + PPi <-> ATP + CoA + valeric acid in the cytosol. MAR00165 (EC 6.2.1.2), encoded by ACSM3 or ACSM2B or ACSM1 or ACSM5 or ACSM2A or ACSM4.
- AMP + hexanoyl-CoA + PPi <-> ATP + CoA + hexanoic acid in the cytosol. MAR00168 (EC 6.2.1.2), encoded by ACSM3 or ACSM2B or ACSM1 or ACSM5 or ACSM2A or ACSM4.
- AMP + heptanoyl-CoA + PPi -> ATP + CoA + heptylic acid in the cytosol. MAR00171 (EC 6.2.1.2), encoded by ACSM3 or ACSM2B or ACSM1 or ACSM5 or ACSM2A or ACSM4. Closed in the default model.
- AMP + octanoyl-CoA + PPi <-> ATP + CoA + octanoic acid in the cytosol. MAR00174 (EC 6.2.1.2), encoded by ACSM3 or ACSM2B or ACSM1 or ACSM5 or ACSM2A or ACSM4.
- AMP + nonanoyl-CoA + PPi -> ATP + CoA + nonanoic acid in the cytosol. MAR00177 (EC 6.2.1.2), encoded by ACSM3 or ACSM2B or ACSM1 or ACSM5 or ACSM2A or ACSM4. Closed in the default model.
- AMP + decanoyl-CoA + PPi <-> ATP + CoA + decanoic acid in the cytosol. MAR00180 (EC 6.2.1.2), encoded by ACSM3 or ACSM2B or ACSM1 or ACSM5 or ACSM2A or ACSM4.
- AMP + PPi + undecanoyl-CoA -> ATP + CoA + undecylic acid in the cytosol. MAR00184 (EC 6.2.1.2), encoded by ACSM3 or ACSM2B or ACSM1 or ACSM5 or ACSM2A or ACSM4. Closed in the default model.
- AMP + lauroyl-CoA + PPi -> ATP + CoA + lauric acid in the cytosol. MAR00188 (EC 6.2.1.3), encoded by ACSL4 or ACSBG1 or ACSL3 or ACSBG2 or SLC27A2 or ACSL1 or ACSL6 or ACSL5 or MEIKIN. Closed in the default model.
- AMP + PPi + tridecanoyl-CoA <-> ATP + CoA + tridecylic acid in the cytosol. MAR00192 (EC 6.2.1.3), encoded by ACSL4 or ACSBG1 or ACSL3 or ACSBG2 or SLC27A2 or ACSL1 or ACSL6 or ACSL5 or MEIKIN.
- AMP + myristoyl-CoA + PPi -> ATP + CoA + myristic acid in the cytosol. MAR00196 (EC 6.2.1.3), encoded by ACSL4 or ACSBG1 or ACSL3 or ACSBG2 or SLC27A2 or ACSL1 or ACSL6 or ACSL5 or MEIKIN. MetaNetX MNXR99145. Closed in the default model.
- (9E)-tetradecenoic acid + ATP + CoA -> (9E)-tetradecenoyl-CoA + AMP + PPi in the cytosol. MAR00200 (EC 6.2.1.3), encoded by ACSL4 or ACSBG1 or ACSL3 or ACSBG2 or SLC27A2 or ACSL1 or ACSL6 or ACSL5 or MEIKIN. Closed in the default model.
- (7Z)-tetradecenoic acid + ATP + CoA -> (7Z)-tetradecenoyl-CoA + AMP + PPi in the cytosol. MAR00204 (EC 6.2.1.3), encoded by ACSL4 or ACSBG1 or ACSL3 or ACSBG2 or SLC27A2 or ACSL1 or ACSL6 or ACSL5 or MEIKIN. Closed in the default model.
- 5-tetradecenoyl-CoA + AMP + PPi <-> ATP + CoA + physeteric acid in the cytosol. MAR00209 (EC 6.2.1.3), encoded by ACSL4 or ACSBG1 or ACSL3 or ACSBG2 or SLC27A2 or ACSL1 or ACSL6 or ACSL5 or MEIKIN.
- AMP + pentadecanoyl-CoA + PPi <-> ATP + CoA + pentadecylic acid in the cytosol. MAR00213 (EC 6.2.1.3), encoded by ACSL4 or ACSBG1 or ACSL3 or ACSBG2 or SLC27A2 or ACSL1 or ACSL6 or ACSL5 or MEIKIN. MetaNetX MNXR99150.
- AMP + palmitoyl-CoA + PPi <-> ATP + CoA + palmitate in the cytosol. MAR00217 (EC 6.2.1.3), encoded by ACSL4 or ACSBG1 or ACSL3 or ACSBG2 or SLC27A2 or ACSL1 or ACSL6 or ACSL5 or MEIKIN. PMID 8584017, 10548543, 17379924, 17681178, 10548543. KEGG R01280; MetaNetX MNXR99153.
- AMP + palmitoleoyl-CoA + PPi -> ATP + CoA + palmitolate in the cytosol. MAR00226 (EC 6.2.1.3), encoded by ACSL4 or ACSBG1 or ACSL3 or ACSBG2 or SLC27A2 or ACSL1 or ACSL6 or ACSL5 or MEIKIN. PMID 8584017, 9784915, 10479480. Closed in the default model.
- 7-hexadecenoyl-CoA + AMP + PPi -> 7-palmitoleic acid + ATP + CoA in the cytosol. MAR00233 (EC 6.2.1.3), encoded by ACSL4 or ACSBG1 or ACSL3 or ACSBG2 or SLC27A2 or ACSL1 or ACSL6 or ACSL5 or MEIKIN. Closed in the default model.
- AMP + heptadecanoyl-CoA + PPi <-> ATP + CoA + margaric acid in the cytosol. MAR00237 (EC 6.2.1.3), encoded by ACSL4 or ACSBG1 or ACSL3 or ACSBG2 or SLC27A2 or ACSL1 or ACSL6 or ACSL5 or MEIKIN.
- (10Z)-heptadecenoic acid + ATP + CoA <-> (10Z)-heptadecenoyl-CoA + AMP + PPi in the cytosol. MAR00241 (EC 6.2.1.3), encoded by ACSL4 or ACSBG1 or ACSL3 or ACSBG2 or SLC27A2 or ACSL1 or ACSL6 or ACSL5 or MEIKIN.
- 9-heptadecenoyl-CoA + AMP + PPi -> 9-heptadecylenic acid + ATP + CoA in the cytosol. MAR00245 (EC 6.2.1.3), encoded by ACSL4 or ACSBG1 or ACSL3 or ACSBG2 or SLC27A2 or ACSL1 or ACSL6 or ACSL5 or MEIKIN. Closed in the default model.
- AMP + PPi + stearoyl-CoA <-> ATP + CoA + stearate in the cytosol. MAR00249 (EC 6.2.1.3), encoded by ACSL4 or ACSBG1 or ACOT2 or ACSL3 or ACSBG2 or SLC27A2 or ACSL1 or ACSL6 or ACOT4 or ACSL5 or MEIKIN. PMID 8584017.
- (13Z)-octadecenoic acid + ATP + CoA -> (13Z)-octadecenoyl-CoA + AMP + PPi in the cytosol. MAR00255 (EC 6.2.1.3), encoded by ACSL4 or ACSBG1 or ACSL3 or ACSBG2 or SLC27A2 or ACSL1 or ACSL6 or ACSL5 or MEIKIN. Closed in the default model.
- (13Z)-octadecenoyl-CoA + AMP + PPi -> (7Z)-octadecenoic acid + ATP + CoA in the cytosol. MAR00271 (EC 6.2.1.3), encoded by ACSL4 or ACSBG1 or ACSL3 or ACSBG2 or SLC27A2 or ACSL1 or ACSL6 or ACSL5 or MEIKIN. Closed in the default model.
- AMP + cis-vaccenoyl-CoA + PPi -> ATP + cis-vaccenic acid + CoA in the cytosol. MAR00259 (EC 6.2.1.3), encoded by ACSL4 or ACSBG1 or ACSL3 or ACSBG2 or SLC27A2 or ACSL1 or ACSL6 or ACSL5 or MEIKIN. Closed in the default model.
- ATP + CoA + oleate -> AMP + oleoyl-CoA + PPi in the cytosol. MAR00263 (EC 6.2.1.3), encoded by ACSL4 or ACSBG1 or ACSL3 or ACSBG2 or SLC27A2 or ACSL1 or ACSL6 or ACSL5 or MEIKIN. PMID 8584017. MetaNetX MNXR99168. Closed in the default model.
- (9E)-octadecenoyl-CoA + AMP + PPi -> ATP + CoA + elaidate in the cytosol. MAR00267 (EC 6.2.1.3), encoded by ACSL4 or ACSBG1 or ACSL3 or ACSBG2 or SLC27A2 or ACSL1 or ACSL6 or ACSL5 or MEIKIN. Closed in the default model.
- (6Z,9Z)-octadecadienoic acid + ATP + CoA -> (6Z,9Z)-octadecadienoyl-CoA + AMP + PPi in the cytosol. MAR00275 (EC 6.2.1.3), encoded by ACSL4 or ACSBG1 or ACSL3 or ACSBG2 or SLC27A2 or ACSL1 or ACSL6 or ACSL5 or MEIKIN. Closed in the default model.
- AMP + nonadecanoyl-CoA + PPi <-> ATP + CoA + nonadecylic acid in the cytosol. MAR00279 (EC 6.2.1.3), encoded by ACSL4 or ACSBG1 or ACSL3 or ACSBG2 or SLC27A2 or ACSL1 or ACSL6 or ACSL5 or MEIKIN.
- AMP + eicosanoyl-CoA + PPi -> ATP + CoA + eicosanoate in the cytosol. MAR00283 (EC 6.2.1.3), encoded by ACSL4 or ACSBG1 or ACSL3 or ACSBG2 or SLC27A2 or ACSL1 or ACSL6 or ACSL5 or MEIKIN. Rhea 46211, 46208; MetaNetX MNXR99181. Closed in the default model.
- (13Z)-eicosenoic acid + ATP + CoA <-> (13Z)-eicosenoyl-CoA + AMP + PPi in the cytosol. MAR00289 (EC 6.2.1.3), encoded by ACSL4 or ACSBG1 or ACSL3 or ACSBG2 or SLC27A2 or ACSL1 or ACSL6 or ACSL5 or MEIKIN.
- (11Z)-eicosenoyl-CoA + AMP + PPi <-> ATP + cis-gondoic acid + CoA in the cytosol. MAR00293 (EC 6.2.1.3), encoded by ACSL4 or ACSBG1 or ACSL3 or ACSBG2 or SLC27A2 or ACSL1 or ACSL6 or ACSL5 or MEIKIN.
- 9-eicosenoic acid + ATP + CoA <-> 9-eicosenoyl-CoA + AMP + PPi in the cytosol. MAR00297 (EC 6.2.1.3), encoded by ACSL4 or ACSBG1 or ACSL3 or ACSBG2 or SLC27A2 or ACSL1 or ACSL6 or ACSL5 or MEIKIN.
- (8Z,11Z)-eicosadienoyl-CoA + AMP + PPi -> 8,11-eicosadienoic acid + ATP + CoA in the cytosol. MAR00301 (EC 6.2.1.3), encoded by ACSL4 or ACSBG1 or ACSL3 or ACSBG2 or SLC27A2 or ACSL1 or ACSL6 or ACSL5 or MEIKIN. Closed in the default model.
- (5Z,8Z,11Z)-eicosatrienoyl-CoA + AMP + PPi <-> ATP + CoA + mead acid in the cytosol. MAR00305 (EC 6.2.1.3), encoded by ACSL4 or ACSBG1 or ACSL3 or ACSBG2 or SLC27A2 or ACSL1 or ACSL6 or ACSL5 or MEIKIN.
- AMP + heneicosanoyl-CoA + PPi <-> ATP + CoA + henicosanoic acid in the cytosol. MAR00309 (EC 6.2.1.3), encoded by ACSL4 or ACSBG1 or ACSL3 or ACSBG2 or SLC27A2 or ACSL1 or ACSL6 or ACSL5 or MEIKIN.
- AMP + docosanoyl-CoA + PPi <-> ATP + behenic acid + CoA in the cytosol. MAR00313 (EC 6.2.1.3), encoded by ACSL4 or ACSBG1 or ACSL3 or ACSBG2 or SLC27A2 or ACSL1 or ACSL6 or ACSL5 or MEIKIN.
- (13Z)-docosenoyl-CoA + AMP + PPi <-> ATP + cis-erucic acid + CoA in the cytosol. MAR00319 (EC 6.2.1.3), encoded by ACSL4 or ACSBG1 or ACSL3 or ACSBG2 or SLC27A2 or ACSL1 or ACSL6 or ACSL5 or MEIKIN.
- (11Z)-docosenoyl-CoA + AMP + PPi -> ATP + cis-cetoleic acid + CoA in the cytosol. MAR00323 (EC 6.2.1.3), encoded by ACSL4 or ACSBG1 or ACSL3 or ACSBG2 or SLC27A2 or ACSL1 or ACSL6 or ACSL5 or MEIKIN. Closed in the default model.
- AMP + PPi + tricosanoyl-CoA <-> ATP + CoA + tricosanoic acid in the cytosol. MAR00327 (EC 6.2.1.3), encoded by ACSL4 or ACSBG1 or ACSL3 or ACSBG2 or SLC27A2 or ACSL1 or ACSL6 or ACSL5 or MEIKIN.
- AMP + PPi + tetracosanoyl-CoA -> ATP + CoA + lignocerate in the cytosol. MAR00331 (EC 6.2.1.3), encoded by ACSL4 or ACSBG1 or ACSL3 or ACSBG2 or SLC27A2 or ACSL1 or ACSL6 or ACSL5 or MEIKIN. Closed in the default model.
- (15Z)-tetracosenoyl-CoA + AMP + PPi <-> ATP + CoA + nervonic acid in the cytosol. MAR00337 (EC 6.2.1.3), encoded by ACSL4 or ACSBG1 or ACSL3 or ACSBG2 or SLC27A2 or ACSL1 or ACSL6 or ACSL5 or MEIKIN.
- AMP + hexacosanoyl-CoA + PPi <-> ATP + cerotic acid + CoA in the cytosol. MAR00341 (EC 6.2.1.3), encoded by ACSL4 or ACSBG1 or ACSL3 or ACSBG2 or SLC27A2 or ACSL1 or ACSL6 or ACSL5 or MEIKIN.
- AMP + hexacosenoyl-CoA + PPi <-> ATP + CoA + ximenic acid in the cytosol. MAR00345 (EC 6.2.1.3), encoded by ACSL4 or ACSBG1 or ACSL3 or ACSBG2 or SLC27A2 or ACSL1 or ACSL6 or ACSL5 or MEIKIN.
- AMP + linolenoyl-CoA + PPi <-> ATP + CoA + linolenate in the cytosol. MAR00349 (EC 6.2.1.3), encoded by ACSL4 or ACSBG1 or ACSL3 or ACSBG2 or SLC27A2 or ACSL1 or ACSL6 or ACSL5 or MEIKIN.
- (6Z,9Z,12Z,15Z)-octadecatetraenoyl-CoA + AMP + PPi <-> ATP + CoA + stearidonic acid in the cytosol. MAR00353 (EC 6.2.1.3), encoded by ACSL4 or ACSBG1 or ACSL3 or ACSBG2 or SLC27A2 or ACSL1 or ACSL6 or ACSL5 or MEIKIN.
- (8Z,11Z,14Z,17Z)-eicosatetraenoyl-CoA + AMP + PPi <-> ATP + CoA + omega-3-arachidonic acid in the cytosol. MAR00357 (EC 6.2.1.3), encoded by ACSL4 or ACSBG1 or ACSL3 or ACSBG2 or SLC27A2 or ACSL1 or ACSL6 or ACSL5 or MEIKIN.
- (5Z,8Z,11Z,14Z,17Z)-eicosapentaenoyl-CoA + AMP + PPi -> ATP + CoA + EPA in the cytosol. MAR00361 (EC 6.2.1.3), encoded by ACSL4 or ACSBG1 or ACSL3 or ACSBG2 or SLC27A2 or ACSL1 or ACSL6 or ACSL5 or MEIKIN. PMID 10479480, 9784915, 10479480, 9784915. Closed in the default model.
- (7Z,10Z,13Z,16Z,19Z)-docosapentaenoyl-CoA + AMP + PPi <-> ATP + CoA + DPA in the cytosol. MAR00365 (EC 6.2.1.3), encoded by ACSL4 or ACSBG1 or ACSL3 or ACSBG2 or SLC27A2 or ACSL1 or ACSL6 or ACSL5 or MEIKIN.
- (9Z,12Z,15Z,18Z,21Z)-TPA + ATP + CoA <-> (9Z,12Z,15Z,18Z,21Z)-tetracosapentaenoyl-CoA + AMP + PPi in the cytosol. MAR00369 (EC 6.2.1.3), encoded by ACSL4 or ACSBG1 or ACSL3 or ACSBG2 or SLC27A2 or ACSL1 or ACSL6 or ACSL5 or MEIKIN.
- (6Z,9Z,12Z,15Z,18Z,21Z)-THA + ATP + CoA -> (6Z,9Z,12Z,15Z,18Z,21Z)-tetracosahexaenoyl-CoA + AMP + PPi in the cytosol. MAR00373 (EC 6.2.1.3), encoded by ACSL4 or ACSBG1 or ACSL3 or ACSBG2 or SLC27A2 or ACSL1 or ACSL6 or ACSL5 or MEIKIN. PMID 9784915, 9784915. Closed in the default model.
- (4Z,7Z,10Z,13Z,16Z,19Z)-docosahexaenoyl-CoA + AMP + PPi <-> ATP + CoA + DHA in the cytosol. MAR00377 (EC 6.2.1.3), encoded by ACSL4 or ACSBG1 or ACSL3 or ACSBG2 or SLC27A2 or ACSL1 or ACSL6 or ACSL5 or MEIKIN.
- (11Z,14Z,17Z)-eicosatrienoic acid + ATP + CoA <-> (11Z,14Z,17Z)-eicosatrienoyl-CoA + AMP + PPi in the cytosol. MAR00381 (EC 6.2.1.3), encoded by ACSL4 or ACSBG1 or ACSL3 or ACSBG2 or SLC27A2 or ACSL1 or ACSL6 or ACSL5 or MEIKIN.
- 13,16,19-docosatrienoic acid + ATP + CoA <-> 13,16,19-docosatrienoyl-CoA + AMP + PPi in the cytosol. MAR00385 (EC 6.2.1.3), encoded by ACSL4 or ACSBG1 or ACSL3 or ACSBG2 or SLC27A2 or ACSL1 or ACSL6 or ACSL5 or MEIKIN.
- 10,13,16,19-docosatetraenoic acid + ATP + CoA <-> 10,13,16,19-docosatetraenoyl-CoA + AMP + PPi in the cytosol. MAR00389 (EC 6.2.1.3), encoded by ACSL4 or ACSBG1 or ACSL3 or ACSBG2 or SLC27A2 or ACSL1 or ACSL6 or ACSL5 or MEIKIN.
- 12,15,18,21-tetracosatetraenoic acid + ATP + CoA -> 12,15,18,21-tetracosatetraenoyl-CoA + AMP + PPi in the cytosol. MAR00393 (EC 6.2.1.3), encoded by ACSL4 or ACSBG1 or ACSL3 or ACSBG2 or SLC27A2 or ACSL1 or ACSL6 or ACSL5 or MEIKIN. Closed in the default model.
- AMP + linoleoyl-CoA + PPi -> ATP + CoA + linoleate in the cytosol. MAR00397 (EC 6.2.1.3), encoded by ACSL4 or ACSBG1 or ACSL3 or ACSBG2 or SLC27A2 or ACSL1 or ACSL6 or ACSL5 or MEIKIN. PMID 8584017. MetaNetX MNXR99175. Closed in the default model.
- AMP + gamma-linolenoyl-CoA + PPi <-> ATP + CoA + gamma-linolenate in the cytosol. MAR00401 (EC 6.2.1.3), encoded by ACSL4 or ACSBG1 or ACSL3 or ACSBG2 or SLC27A2 or ACSL1 or ACSL6 or ACSL5 or MEIKIN. PMID 8584017.
- AMP + dihomo-gamma-linolenoyl-CoA + PPi <-> ATP + CoA + dihomo-gamma-linolenate in the cytosol. MAR00405 (EC 6.2.1.3), encoded by ACSL4 or ACSBG1 or ACSL3 or ACSBG2 or SLC27A2 or ACSL1 or ACSL6 or ACSL5 or MEIKIN.
- AMP + arachidonyl-CoA + PPi -> arachidonate + ATP + CoA in the cytosol. MAR00409 (EC 6.2.1.3), encoded by ACSL4 or ACSBG1 or ACSL3 or ACSBG2 or SLC27A2 or ACSL1 or ACSL6 or ACSL5 or MEIKIN. PMID 8584017, 12525535, 11889465. KEGG R01598; MetaNetX MNXR99183. Closed in the default model.
- (7Z,10Z,13Z,16Z)-docosatetraenoyl-CoA + AMP + PPi <-> adrenic acid + ATP + CoA in the cytosol. MAR00413 (EC 6.2.1.3), encoded by ACSL4 or ACSBG1 or ACSL3 or ACSBG2 or SLC27A2 or ACSL1 or ACSL6 or ACSL5 or MEIKIN.
- (9Z,12Z,15Z,18Z)-TTA + ATP + CoA <-> (9Z,12Z,15Z,18Z)-tetracosatetraenoyl-CoA + AMP + PPi in the cytosol. MAR00417 (EC 6.2.1.3), encoded by ACSL4 or ACSBG1 or ACSL3 or ACSBG2 or SLC27A2 or ACSL1 or ACSL6 or ACSL5 or MEIKIN.
- (6Z,9Z,12Z,15Z,18Z)-TPA + ATP + CoA -> (6Z,9Z,12Z,15Z,18Z)-tetracosapentaenoyl-CoA + AMP + PPi in the cytosol. MAR00421 (EC 6.2.1.3), encoded by ACSL4 or ACSBG1 or ACSL3 or ACSBG2 or SLC27A2 or ACSL1 or ACSL6 or ACSL5 or MEIKIN. PMID 10479480, 9784915, 10479480, 9784915. Closed in the default model.
- (4Z,7Z,10Z,13Z,16Z)-DPA + ATP + CoA -> (4Z,7Z,10Z,13Z,16Z)-docosapentaenoyl-CoA + AMP + PPi in the cytosol. MAR00425 (EC 6.2.1.3), encoded by ACSL4 or ACSBG1 or ACSL3 or ACSBG2 or SLC27A2 or ACSL1 or ACSL6 or ACSL5 or MEIKIN. Closed in the default model.
- (11Z,14Z)-eicosadienoic acid + ATP + CoA <-> (11Z,14Z)-eicosadienoyl-CoA + AMP + PPi in the cytosol. MAR00429 (EC 6.2.1.3), encoded by ACSL4 or ACSBG1 or ACSL3 or ACSBG2 or SLC27A2 or ACSL1 or ACSL6 or ACSL5 or MEIKIN.
- (13Z,16Z)-docosadienoic acid + ATP + CoA -> (13Z,16Z)-docosadienoyl-CoA + AMP + PPi in the cytosol. MAR00433 (EC 6.2.1.3), encoded by ACSL4 or ACSBG1 or ACSL3 or ACSBG2 or SLC27A2 or ACSL1 or ACSL6 or ACSL5 or MEIKIN. Closed in the default model.
- 10,13,16-docosatrienoyl-CoA + AMP + PPi -> 10,13,16-docosatriynoic acid + ATP + CoA in the cytosol. MAR00437 (EC 6.2.1.3), encoded by ACSL4 or ACSBG1 or ACSL3 or ACSBG2 or SLC27A2 or ACSL1 or ACSL6 or ACSL5 or MEIKIN. Closed in the default model.